AGORA2 Salmonella enterica subsp enterica serovar Agona str 71 E 05: Aminobenzoate degradation
Organism: Salmonella enterica subsp enterica serovar Agona str 71 E 05
9 reactions and 11 genes.

- 4-hydroxybenzoate + proton <=> Carbon dioxide + Phenol in the cytosol. 4 hydroxybenzoate carboxy lyase phenol forming, encoded by SA71_RS06280. MetaNetX MNXR7063.
- Aryl dialkyl phosphate + Water <=> Dialkyl phosphate + proton + Phenol in the cytosol. Aryl dialkyl phosphate hydrolase, encoded by SA71_RS03930 or WP_001079739.1.
- 4-nitrophenyl phosphate(2-) + Water => proton + hydrogenphosphate + 4-Hydroxynitrobenzene, p-Nitrophenol in the cytosol. 4-Nitrophenyl phosphate phosphohydrolase (EC 3.1.3.1, 3.1.3.2, 3.1.3.41), encoded by WP_000217910.1 or WP_000985574.1. MetaNetX MNXR6332.
- anthranilate + ATP <=> N-Adenylylanthranilate + Diphosphate in the cytosol. ATP:anthranilate N-adenylyltransferase, encoded by SA71_RS20865.
- 4-Aminobenzoate + 2 proton + Nicotinamide adenine dinucleotide phosphate - reduced + O2 => 4-Aminophenol + Carbon dioxide + Water + Nicotinamide adenine dinucleotide phosphate in the cytosol. 4-aminobenzoate,NADPH:oxygen oxidoreductase (1-hydroxylating, decarboxylating), encoded by SA71_RS15150.
- 4-Aminobenzoate + 2 proton + Nicotinamide adenine dinucleotide - reduced + O2 => 4-Aminophenol + Carbon dioxide + Water + Nicotinamide adenine dinucleotide in the cytosol. 4-aminobenzoate,NADH:oxygen oxidoreductase (1-hydroxylating, decarboxylating), encoded by SA71_RS15150.
- Benzamide + Water => benzoate + Ammonium in the cytosol. Acylamide aminohydrolase (EC 3.5.1.4), encoded by SA71_RS10050. MetaNetX MNXR93869.
- Dihydrophloroglucinol + Water <=> 3-Hydroxy-5-oxohexanoate + proton in the cytosol. Dihydrophloroglucinol hydrolase, encoded by SA71_RS16665 or WP_001098923.1.
- Benzaldehyde cyanohydrin <=> Benzaldehyde + hydrogen cyanide in the cytosol. Mandelonitrile benzaldehyde-lyase, encoded by WP_001186148.1.

Genes: SA71_RS06280, WP_000217910.1, WP_000985574.1, SA71_RS20865, SA71_RS15150, SA71_RS03930, WP_001079739.1, SA71_RS10050, SA71_RS16665, WP_001098923.1, WP_001186148.1